P3_C11 (Mvgnu/glyclact): Purine metabolism (De novo)
Organism: an organism or community that the file does not name
3 reactions and 3 genes.
The model file names no subsystems; reactions are grouped by the subsystem or pathway that their identifiers have in BiGG, VMH, KEGG or MetaCyc, so a group may be only a fragment of its pathway.

- ATP + Glycine + 5-Phospho-beta-D-ribosylamine ⇌ ADP + N1-(5-Phospho-D-ribosyl)glycinamide + H+ + Phosphate in the cytosol. Phosphoribosylamine---glycine ligase (EC 6.3.4.13), no gene assigned. KEGG R04144; MetaNetX MNXR103139.
- ATP + 2-(Formamido)-N1-(5-phospho-D-ribosyl)acetamidine → ADP + 5-amino-1-(5-phospho-D-ribosyl)imidazole + Phosphate + H+ in the cytosol. Phosphoribosylformylglycinamidine cyclo-ligase (EC 6.3.3.1), encoded by FEBAMMCA_00014. Rhea 23032, 23033; MetaNetX MNXR138720.
- 5-amino-1-(5-phospho-D-ribosyl)imidazole + ATP + CO2 + H2O → 5-amino-1-(5-phospho-D-ribosyl)imidazole-4-carboxylate + ADP + 2 H+ + Phosphate in the cytosol. Phosphoribosylaminoimidazole carboxylase  ATP dependent, encoded by FEBAMMCA_01080 or (FEBAMMCA_01079 and FEBAMMCA_01080). MetaNetX MNXR95643.

Genes: FEBAMMCA_01080, FEBAMMCA_01079, FEBAMMCA_00014